Lysine biosynthesis in Lactobacillus rhamnosus (strain ATCC 53103 / GG)
Subsystem of Path2Models BMID000000142530, a genome-scale metabolic model of Lactobacillus rhamnosus (strain ATCC 53103 / GG). It holds 17 reactions and 26 genes.
The model assigns no subsystems; reactions are grouped by the KEGG pathway of their KEGG reaction, so a group may be only a fragment of its pathway. Arrows are two-way because the pipeline did not curate directions.

reaction | equation | compartment | EC | gene rule | PMID
MNXR861_i: ATP:L-aspartate 4-phosphotransferase | ATP + L-aspartate(1-) <-> 4-phosphonato-L-aspartic acid(2-) + ADP | intracellular | 2.7.2.4 | LRHM_0113 or LRHM_2073 or MetaCyc_GCGS_113_MONOMER or MetaCyc_GCGS_2128_MONOMER | -
MNXR832_i: L-Aspartate-4-semialdehyde:NADP+ oxidoreductase (phosphorylating) | H(+) + 4-phosphonato-L-aspartic acid(2-) + NADPH <-> L-aspartate 4-semialdehyde + NADP(+) + phosphate | intracellular | 1.2.1.11 | LRHM_0115 or MetaCyc_GCGS_115_MONOMER | -
MNXR3044_i: L-Homoserine:NAD+ oxidoreductase | H(+) + NADH(2-) + L-aspartate 4-semialdehyde <-> L-homoserine zwitterion + NAD(+) | intracellular | 1.1.1.3 | LRHM_2072 | -
MNXR3045_i: L-homoserine:NADP+ oxidoreductase | H(+) + L-aspartate 4-semialdehyde + NADPH <-> L-homoserine zwitterion + NADP(+) | intracellular | 1.1.1.3 | LRHM_2072 or MetaCyc_GCGS_2127_MONOMER | -
MNXR1556_i: 2,3,4,5-Tetrahydrodipicolinate:NADP+ oxidoreductase | H(+) + NADPH + (S)-2,3-dihydrodipicolinate <-> (S)-2,3,4,5-tetrahydrodipicolinate(2-) + NADP(+) | intracellular | 1.3.1.26 | LRHM_0108 | -
MNXR15595_i: 2,3,4,5-Tetrahydrodipicolinate:NAD+ oxidoreductase | H(+) + NADH(2-) + (S)-2,3-dihydrodipicolinate <-> (S)-2,3,4,5-tetrahydrodipicolinate(2-) + NAD(+) | intracellular | 1.3.1.26 | LRHM_0108 | -
MNXR7835_i: Acetyl-CoA:L-2,3,4,5-tetrahydrodipicolinate N2-acetyltransferase | H2O + acetyl-CoA(4-) + (S)-2,3,4,5-tetrahydrodipicolinate(2-) <-> CoA + (S)-2-acetamido-6-oxopimelate(2-) | intracellular | 2.3.1.89 | LRHM_0111 | -
MNXR36038_i: R04467 | (S)-2-acetamido-6-oxopimelate(2-) + L-glutamate <-> N-acetyl-LL-2,6-diaminopimelate(1-) + 2-oxoglutarate | intracellular | 2.6.1.- | LRHM_0795 or LRHM_2081 | -
MNXR32377_i: N-Succinyl-L-2,6-diaminoheptanedioate:2-oxoglutarate amino-transferase | L-2-succinylamino-6-oxoheptanedioate(3-) + L-glutamate <-> N-(3-carboxylatopropionyl)-LL-2,6-diaminopimelate(2-) + 2-oxoglutarate | intracellular | 2.6.1.17 | - | -
MNXR4792_i: N-Succinyl-LL-2,6-diaminoheptanedioate amidohydrolase | succinate(2-) + (2S,6S)-2,6-diaminopimelic acid dizwitterion <-> N-(3-carboxylatopropionyl)-LL-2,6-diaminopimelate(2-) + H2O | intracellular | 3.5.1.18 | LRHM_1140 | -
MNXR6536_i: N6-Acetyl-LL-2,6-diaminoheptanedioate amidohydrolase | acetate + (2S,6S)-2,6-diaminopimelic acid dizwitterion <-> N-acetyl-LL-2,6-diaminopimelate(1-) + H2O | intracellular | 3.5.1.47 | LRHM_0110 | -
MNXR15641_i: R04336 | H(+) + H2O + (S)-2,3,4,5-tetrahydrodipicolinate(2-) <-> (S)-2-amino-6-oxopimelate | intracellular | 3.5.99.- | - | -
MNXR61396_i: L-aspartate-4-semialdehyde hydro-lyase [adding pyruvate and cyclizing; (2S,4S)-4-hydroxy-2,3,4,5-tetrahydrodipicolinate-forming] | pyruvate + L-aspartate 4-semialdehyde <-> H(+) + H2O + (4S)-4-hydroxy-2,3,4,5-tetrahydro-(2S)-dipicolinate | intracellular | 4.3.3.-, 4.3.3.7 | LRHM_0109 or MetaCyc_GCGS_109_MONOMER | -
MNXR5251_i: UDP-N-acetylmuramoyl-L-alanyl-D-glutamyl-meso-2,6-diaminoheptanedioate:D-alanyl-D-alanine ligase(ADP-forming) | H(+) + UDP-N-acetylmuramoyl-L-alanyl-D-glutamyl-6-carboxy-L-lysyl-D-alanyl-D-alanine + ADP + phosphate <-> UDP-N-acetylmuramoyl-L-alanyl-D-gamma-glutamyl-meso-2,6-diaminoheptanedioate(4-) + ATP + D-alanyl-D-alanine | intracellular | 6.3.2.10, 6.3.2.15 | LRHM_2436 or MetaCyc_GCGS_2505_MONOMER | -
MNXR5186_i: UDP-N-acetylmuramoyl-L-alanyl-D-glutamate:(L)-meso-2,6-diaminoheptanedioate gamma-ligase (ADP-forming) | H(+) + UDP-N-acetylmuramoyl-L-alanyl-D-gamma-glutamyl-meso-2,6-diaminoheptanedioate(4-) + ADP + phosphate <-> ATP + meso-2,6-diaminopimelic acid dizwitterion + UDP-N-acetylmuramoyl-L-alanyl-D-glutamate(4-) | intracellular | 6.3.2.13 | LRHM_0253 or LRHM_1115 or MetaCyc_GCGS_253_MONOMER or MetaCyc_GCGS_1158_MONOMER | -
MNXR1432_i: LL-2,6-Diaminoheptanedioate 2-epimerase | (2S,6S)-2,6-diaminopimelic acid dizwitterion <-> meso-2,6-diaminopimelic acid dizwitterion | intracellular | 5.1.1.7 | LRHM_0114 or MetaCyc_GCGS_114_MONOMER | -
MNXR1430_i: meso-2,6-diaminoheptanedioate carboxy-lyase (L-lysine-forming) | H(+) + meso-2,6-diaminopimelic acid dizwitterion <-> CO(2) + L-lysinium(1+) | intracellular | 4.1.1.20 | LRHM_0112 or MetaCyc_GCGS_112_MONOMER | -